# Sulfur relay system - Thermus thermophilus HB8
KEGG pathway ttj04122
Organism: Thermus thermophilus HB8 (Prokaryotes > Bacteria > Deinococcota > Thermus)
Derived from the reference map by orthology, which does not show that the pathway is active here.
Class: Genetic Information Processing > Folding, sorting and degradation

[Interactions and regulation (reference wiring, genes placed by orthology)]
TTHA0456 [iscS] activates TTHA1028 [TST]/TTHA1622 [TST].
TTHA0151 [moaD]/TTHA0059 [moaX] binds TTHA1344 [moeB].
TTHA0151 [moaD]/TTHA0059 [moaX] activates TTHA0059 [moaX].
TTHA0456 [iscS] activates TTHA1344 [moeB].
TTHA0456 [iscS] activates TTHA1796 [thiI].

[Genes]
TTHA0456: cysteine desulfurase/cysteine sulfinate desulfinase [K04487; EC 2.8.1.7]
TTHA1028: thiosulfate sulfurtransferase [K01011; EC 2.8.1.1, 2.8.1.2]
TTHA1622: probable thiosulfate sulfurtransferase [K01011; EC 2.8.1.1, 2.8.1.2]
TTHA0258: probable tRNA (5-methylaminomethyl-2-thiouridylate)-methyltransferase [K00566; EC 2.8.1.13]
TTHA0011: molybdenum cofactor biosynthesis protein A (MoaA) [K03639; EC 4.1.99.22]
TTHA0151: molybdopterin converting factor, subunit 1 (moaD) [K03636]
TTHA0059: molybdenum cofactor biosynthesis protein D/E [K21142; EC 2.8.1.12]
TTHA1344: molybdopterin biosynthesis protein MoeB [K21029; EC 2.7.7.80]
TTHA1789: molybdenum cofactor biosynthesis protein C [K03637; EC 4.6.1.17]
TTHA0341: molybdopterin biosynthesis enzyme, MoaB [K03831; EC 2.7.7.75]
TTHA1796: probable thiamine biosynthesis protein ThiI [K03151; EC 2.8.1.4]
TTHA0675: putative thiamine biosynthesis protein ThiS [K03154]
TTHA0476: conserved hypothetical protein [K03154]
